One subsystem of iJM658 (Fxe/biomodels), a genome-scale metabolic model of an organism or community that the file does not name: 15 reactions and 15 genes.

- NAD + COA + PYR => CO2 + NADH + ACCOA in the cytosol. pyruvate dehydrogenase (EC 1.2.1, 1.2.1.51, 1.2.4.1), encoded by CgS9114_13531 or ((CgS9114_05027 and CgS9114_10247) and CgS9114_08206).
- H2O + OA + ACCOA <=> CIT + COA + H in the cytosol. citrate synthase (gltA), encoded by CgS9114_13685.
- CIT <=> ICIT in the cytosol. aconitate hydratase (acnA), encoded by CgS9114_06765.
- ICIT + NADP <=> CO2 + AKG + NADPH in the cytosol. isocitrate dehydrogenase (icd), encoded by CgS9114_02808.
- AKG + NAD + COA => SUCCOA + CO2 + NADH in the cytosol. 2-oxoglutarate dehydrogenase, encoded by ((CgS9114_03533 and CgS9114_08206) and CgS9114_05027) or CgS9114_13531.
- COA + SUCC + ATP <=> SUCCOA + PI + ADP in the cytosol. succinyl-CoA synthetase, no gene assigned.
- SUCCOA + DHL <=> COA + SUCCDHL in the cytosol. succinyl-CoA:enzyme N6-(dihydrolipoyl)lysine S-succinyltransferase, encoded by CgS9114_03533.
- AKG + H => CO2 + SUCCSAL in the cytosol. 2-oxoglutarate decarboxylase, no gene assigned.
- CIT => OA + AC in the cytosol. Citrate oxaloacetate-lyase ((pro-3S)-CH2COO- -->acetate), encoded by CgS9114_13865.
- NAD + MAL <=> H + OA + NADH in the cytosol. malate dehydrogenase (mdh), encoded by CgS9114_08901.
- CIT <=> ACONC + H2O in the cytosol. citrate hydro-lyase, encoded by CgS9114_06765 and CgS9114_06765.
- ETOL + NAD <=> ACAL + H + NADH in the cytosol. alcohol dehydrogenase (ethanol), encoded by CgS9114_10877.
- HCO3 + PYR + ATP => PI + H + OA + ADP in the cytosol. pyruvate carboxylase (pyc), encoded by CgS9114_13526.
- FAD + SUCC => FUM + FADH2 in the cytosol. succinate dehydrogenase, encoded by CgS9114_05052 and CgS9114_05057.
- FUM + H2O <=> MAL in the cytosol. fumarate hydratase (fumC), encoded by CgS9114_09833.

Genes: CgS9114_13531, CgS9114_05027, CgS9114_10247, CgS9114_08206, CgS9114_10877, CgS9114_13526, CgS9114_13685, CgS9114_06765, CgS9114_02808, CgS9114_03533, CgS9114_05052, CgS9114_05057, CgS9114_09833, CgS9114_13865, CgS9114_08901

Subsystem: Citrate cycle